Pathway: Vitamin B6 metabolism - Achromobacter sp. AONIH1
KEGG pathway achr00750
Organism: Achromobacter sp. AONIH1 (Prokaryotes > Bacteria > Betaproteobacteria > Achromobacter)
Genes are placed on KEGG's reference pathway by orthology. The organism may not use every step.
Class: Metabolism > Metabolism of cofactors and vitamins

## Pyridoxal phosphate biosynthesis, erythrose-4P => pyridoxal-P (module M00124, partly present)
1) D-Erythrose 4-phosphate <=> 4-Phospho-D-erythronate. Reaction R01825. No gene is listed for this step.
2) 4-Phospho-D-erythronate <=> 2-Oxo-3-hydroxy-4-phosphobutanoate. Reaction R04210. No gene is listed for this step.
3) 2-Oxo-3-hydroxy-4-phosphobutanoate <=> O-Phospho-4-hydroxy-L-threonine. O-Phospho-4-hydroxy-L-threonine + 2-Oxoglutarate <=> 2-Oxo-3-hydroxy-4-phosphobutanoate + L-Glutamate (R05085, EC 2.6.1.52). Catalysed by phosphoserine aminotransferase: C2U31_14165.
4) O-Phospho-4-hydroxy-L-threonine => 2-Amino-3-oxo-4-phosphonooxybutyrate. O-Phospho-4-hydroxy-L-threonine + NAD+ <=> 2-Amino-3-oxo-4-phosphonooxybutyrate + NADH + H+ (R05681, EC 1.1.1.262). Catalysed by 4-hydroxythreonine-4-phosphate dehydrogenase: pdxA (C2U31_29695), C2U31_16365, pdxA (C2U31_14720).
5) 2-Amino-3-oxo-4-phosphonooxybutyrate => 3-Amino-2-oxopropyl phosphate. 2-Amino-3-oxo-4-phosphonooxybutyrate <=> 3-Amino-2-oxopropyl phosphate + CO2 (R07406, EC 1.1.1.262). Catalysed by 4-hydroxythreonine-4-phosphate dehydrogenase: pdxA, C2U31_16365.
6) 3-Amino-2-oxopropyl phosphate => Pyridoxine phosphate. 3-Amino-2-oxopropyl phosphate + 1-Deoxy-D-xylulose 5-phosphate <=> Pyridoxine phosphate + Orthophosphate + 2 H2O (R05838, EC 2.6.99.2). Catalysed by pyridoxine 5-phosphate synthase: C2U31_16210.
7) Pyridoxine phosphate => Pyridoxal phosphate. Pyridoxine phosphate + Oxygen <=> Hydrogen peroxide + Pyridoxal phosphate (R00278, EC 1.4.3.5). Catalysed by pyridoxamine 5'-phosphate oxidase: pdxH (C2U31_09330).

## Further reactions
O-Phospho-4-hydroxy-L-threonine => 4-Hydroxy-L-threonine. O-Phospho-4-hydroxy-L-threonine + H2O <=> 4-Hydroxy-L-threonine + Orthophosphate (R05086, EC 4.2.3.1). Catalysed by threonine synthase: C2U31_13105, C2U31_15000, C2U31_29060.
Pyridoxal => Pyridoxal phosphate. ATP + Pyridoxal <=> ADP + Pyridoxal phosphate (R00174, EC 2.7.1.35). Catalysed by pyridoxine kinase: pdxK (C2U31_26875).
4-Pyridoxate => 2-Methyl-3-hydroxy-5-formylpyridine-4-carboxylate. 4-Pyridoxate + Acceptor <=> 2-Methyl-3-hydroxy-5-formylpyridine-4-carboxylate + Reduced acceptor (R02993, EC 1.1.99.42). Catalysed by 4-pyridoxate dehydrogenase: C2U31_22445.
Pyridoxine <=> Pyridoxal. Pyridoxine + Oxygen <=> Pyridoxal + Hydrogen peroxide (R01711, EC 1.4.3.5). Catalysed by pyridoxamine 5'-phosphate oxidase: pdxH.
Pyridoxine => Pyridoxine phosphate. ATP + Pyridoxine <=> ADP + Pyridoxine phosphate (R01909, EC 2.7.1.35). Catalysed by pyridoxine kinase: pdxK.
Pyridoxamine phosphate => Pyridoxal phosphate. Pyridoxamine phosphate + H2O + Oxygen <=> Pyridoxal phosphate + Ammonia + Hydrogen peroxide (R00277, EC 1.4.3.5). Catalysed by pyridoxamine 5'-phosphate oxidase: pdxH.
Pyridoxamine <=> Pyridoxal. Pyridoxamine + H2O + Oxygen <=> Pyridoxal + Ammonia + Hydrogen peroxide (R01710, EC 1.4.3.5). Catalysed by pyridoxamine 5'-phosphate oxidase: pdxH.
Pyridoxamine => Pyridoxamine phosphate. ATP + Pyridoxamine <=> ADP + Pyridoxamine phosphate (R02493, EC 2.7.1.35). Catalysed by pyridoxine kinase: pdxK.
